One subsystem of AGORA2 Campylobacter jejuni subsp doylei 269 97, a genome-scale metabolic model of Campylobacter jejuni subsp doylei 269 97, version 2.01: 11 reactions and 11 genes.

1. 3,4-Dihydroxy-2-butanone-4-phosphate synthase, EC 4.1.99.12
   D-ribulose 5-phosphate(2-) -> 3,4-dihydroxy-2-butanone 4-phosphate + Formate + proton  (cytosol)
   Genes: 360109.1.1099_6.peg

2. riboflavin synthase, EC 2.5.1.9
   4-(1-D-Ribitylamino)-5-aminouracil + 3,4-dihydroxy-2-butanone 4-phosphate -> 6,7-Dimethyl-8-(1-D-ribityl)lumazine + 2 Water + hydrogenphosphate  (cytosol)
   Genes: 360109.1.1555_8.peg

3. riboflavin synthase, EC 2.5.1.9
   2 6,7-Dimethyl-8-(1-D-ribityl)lumazine -> 4-(1-D-Ribitylamino)-5-aminouracil + Riboflavin  (cytosol)
   Genes: 360109.1.505_10.peg

4. Riboflavin Kinase, EC 2.7.1.26
   ATP + Riboflavin -> ADP + FMN + proton  (cytosol)
   Genes: 360109.1.1081_17_19.peg

5. FMN Adenylyltransferase, EC 2.7.7.2
   ATP + FMN + proton -> Flavin adenine dinucleotide oxidized + Diphosphate  (cytosol)
   Genes: 360109.1.1081_17_19.peg

6. diaminohydroxyphosphoribosylaminopryrimidine deaminase (25drapp), EC 3.5.4.26
   2,5-Diamino-6-(ribosylamino)-4-(3H)-pyrimidinone 5-phosphate + Water + proton -> 5-Amino-6-(5-phosphoribosylamino)uracil + Ammonium  (cytosol)
   Genes: 360109.1."1963_2_5.peg or 360109.1.72_4".peg

7. 5-amino-6-(5-phosphoribosylamino)uracil reductase, EC 1.1.1.193
   5-Amino-6-(5-phosphoribosylamino)uracil + proton + Nicotinamide adenine dinucleotide phosphate - reduced -> 5-Amino-6-(5-phosphoribitylamino)uracil + Nicotinamide adenine dinucleotide phosphate  (cytosol)
   Genes: 360109.1.1963_2_5.peg

8. pyrimidine phosphatase, EC 3.1.3.-
   5-Amino-6-(5-phosphoribitylamino)uracil + Water -> 4-(1-D-Ribitylamino)-5-aminouracil + hydrogenphosphate  (cytosol)

9. GTP cyclohydrolase II, EC 3.5.4.25
   GTP + 3 Water -> 2,5-Diamino-6-hydroxy-4-(5-phosphoribosylamino)-pyrimidine + Formate + 2 proton + Diphosphate  (cytosol)
   Genes: 360109.1."1099_6.peg or 360109.1.792".peg

10. diaminohydroxyphosphoribosylaminopyrimidine deaminase, EC 3.5.4.26
   2,5-Diamino-6-hydroxy-4-(5-phosphoribosylamino)-pyrimidine + Water + proton -> 5-Amino-6-(5-phosphoribosylamino)uracil + Ammonium  (cytosol)
   Genes: JJD26997_RS09170 and JJD26997_RS09170

11. GTP diphosphokinase, EC 2.7.6.5
   ATP + GTP -> AMP + Guanosine 3-diphosphate 5-triphosphate + proton  (cytosol)
   Genes: JJD26997_RS02070

Genes: 360109.1.1963_2_5.peg, 360109.1.1099_6.peg, JJD26997_RS09170, 360109.1."1963_2_5.peg, 360109.1.72_4".peg, 360109.1.1081_17_19.peg, 360109.1."1099_6.peg, 360109.1.792".peg, JJD26997_RS02070, 360109.1.1555_8.peg, 360109.1.505_10.peg

Subsystem: Vitamin B2 metabolism